One subsystem of m9-EX_glc_e7.44-imipenem_7minContext_Model (extrevaro/e-merlin), a genome-scale metabolic model of Pseudomonas putida KT2440: 100 reactions and 42 genes.
The model file names no subsystems; reactions are grouped by the subsystem or pathway that their identifiers have in BiGG, VMH, KEGG or MetaCyc, so a group may be only a fragment of its pathway.

1. Fatty-acid-CoA ligase (decanoate transport via vectoral Co-A coupling)
   ATP C10H12N5O13P3 [cytosol] + CoA [cytosol] + Decanoate (n-C10:0) [periplasm] + H+ [periplasm] -> AMP C10H12N5O7P [cytosol] + Decanoyl-CoA (n-C10:0CoA) [cytosol] + H+ [cytosol] + Diphosphate [cytosol]
   Genes: PP_2213 or PP_4549 or PP_4550

2. Fatty-acid-CoA thioesterase (decanoate), EC 3.1.2.2
   Decanoyl-CoA (n-C10:0CoA) + H2O -> CoA + Decanoate (n-C10:0) + H+  (cytosol)
   Genes: PP_4762

3. Fatty-acid-CoA ligase (dodecanoate transport via vectoral Co-A coupling)
   ATP C10H12N5O13P3 [cytosol] + CoA [cytosol] + Dodecanoate (n-C12:0) [periplasm] + H+ [periplasm] -> AMP C10H12N5O7P [cytosol] + Dodecanoyl-CoA (n-C12:0CoA) [cytosol] + H+ [cytosol] + Diphosphate [cytosol]
   Genes: PP_2213 or PP_4549 or PP_4550

4. Fatty-acid-CoA thioesterase (dodecanoate), EC 3.1.2.2
   Dodecanoyl-CoA (n-C12:0CoA) + H2O -> CoA + Dodecanoate (n-C12:0) + H+  (cytosol)
   Genes: PP_4762

5. Fatty-acid-CoA ligase (tetradecanoate transport via vectoral Co-A coupling)
   ATP C10H12N5O13P3 [cytosol] + CoA [cytosol] + H+ [periplasm] + Tetradecanoate (n-C14:0) [periplasm] -> AMP C10H12N5O7P [cytosol] + H+ [cytosol] + Diphosphate [cytosol] + Tetradecanoyl-CoA (n-C14:0CoA) [cytosol]
   Genes: PP_2213 or PP_4549 or PP_4550

6. Fatty-acid-CoA thioesterase (tetradecanoate), EC 3.1.2.2
   H2O + Tetradecanoyl-CoA (n-C14:0CoA) -> CoA + H+ + Tetradecanoate (n-C14:0)  (cytosol)
   Genes: PP_4762

7. Fatty-acid-CoA ligase (tetradecenoate transport via vectoral Co-A coupling)
   ATP C10H12N5O13P3 [cytosol] + CoA [cytosol] + H+ [periplasm] + Tetradecenoate (n-C14:1) [periplasm] -> AMP C10H12N5O7P [cytosol] + H+ [cytosol] + Diphosphate [cytosol] + Tetradecenoyl-CoA (n-C14:1CoA) [cytosol]
   Genes: PP_2213 or PP_4549 or PP_4550

8. Fatty-acid-CoA thioesterase (tetradecenoate)
   H2O + Tetradecenoyl-CoA (n-C14:1CoA) -> CoA + H+ + Tetradecenoate (n-C14:1)  (cytosol)
   Genes: PP_4762

9. Fatty-acid-CoA ligase (hexadecanoate transport via vectoral Co-A coupling)
   ATP C10H12N5O13P3 [cytosol] + CoA [cytosol] + H+ [periplasm] + Hexadecanoate (n-C16:0) [periplasm] -> AMP C10H12N5O7P [cytosol] + H+ [cytosol] + Palmitoyl-CoA (n-C16:0CoA) [cytosol] + Diphosphate [cytosol]
   Genes: PP_2213 or PP_4549 or PP_4550

10. Fatty-acid-CoA thioesterase (hexadecanoate), EC 3.1.2.2, 3.1.2.22
   H2O + Palmitoyl-CoA (n-C16:0CoA) -> CoA + H+ + Hexadecanoate (n-C16:0)  (cytosol)
   Genes: PP_0418 or PP_4762

11. Fatty-acid-CoA ligase (hexadecenoate transport via vectoral Co-A coupling)
   ATP C10H12N5O13P3 [cytosol] + CoA [cytosol] + H+ [periplasm] + Hexadecenoate (n-C16:1) [periplasm] -> AMP C10H12N5O7P [cytosol] + H+ [cytosol] + Hexadecenoyl-CoA (n-C16:1CoA) [cytosol] + Diphosphate [cytosol]
   Genes: PP_2213 or PP_4549 or PP_4550

12. Fatty-acid-CoA thioesterase (hexadecenoate)
   H2O + Hexadecenoyl-CoA (n-C16:1CoA) -> CoA + H+ + Hexadecenoate (n-C16:1)  (cytosol)
   Genes: PP_4762

13. Fatty-acid-CoA ligase (octadecanoate transport via vectoral Co-A coupling)
   ATP C10H12N5O13P3 [cytosol] + CoA [cytosol] + H+ [periplasm] + Octadecanoate (n-C18:0) [periplasm] -> AMP C10H12N5O7P [cytosol] + H+ [cytosol] + Diphosphate [cytosol] + Stearoyl-CoA (n-C18:0CoA) [cytosol]
   Genes: PP_2213 or PP_4549 or PP_4550

14. Fatty-acid-CoA thioesterase (octadecanoate), EC 3.1.2.2
   H2O + Stearoyl-CoA (n-C18:0CoA) -> CoA + H+ + Octadecanoate (n-C18:0)  (cytosol)
   Genes: PP_4762

15. Fatty-acid-CoA ligase (octadecenoate transport via vectoral Co-A coupling)
   ATP C10H12N5O13P3 [cytosol] + CoA [cytosol] + H+ [periplasm] + Octadecenoate (n-C18:1) [periplasm] -> AMP C10H12N5O7P [cytosol] + H+ [cytosol] + Octadecenoyl-CoA (n-C18:1CoA) [cytosol] + Diphosphate [cytosol]
   Genes: PP_2213 or PP_4549 or PP_4550

16. Fatty-acid-CoA thioesterase (octadecenoate)
   H2O + Octadecenoyl-CoA (n-C18:1CoA) -> CoA + H+ + Octadecenoate (n-C18:1)  (cytosol)
   Genes: PP_4762

17. Fatty-acid-CoA ligase (hexanoate transport via vectoral Co-A coupling)
   ATP C10H12N5O13P3 [cytosol] + CoA [cytosol] + H+ [periplasm] + Hexanoate (n-C6:0) [periplasm] -> AMP C10H12N5O7P [cytosol] + H+ [cytosol] + Hexanoyl-CoA (n-C6:0CoA) [cytosol] + Diphosphate [cytosol]
   Genes: PP_2213 or PP_4549 or PP_4550

18. Fatty-acid-CoA thioesterase (hexanoate)
   H2O + Hexanoyl-CoA (n-C6:0CoA) -> CoA + H+ + Hexanoate (n-C6:0)  (cytosol)
   Genes: PP_4762

19. Fatty-acid-CoA ligase (octanoate transport via vectoral Co-A coupling)
   ATP C10H12N5O13P3 [cytosol] + CoA [cytosol] + H+ [periplasm] + Octanoate (n-C8:0) [periplasm] -> AMP C10H12N5O7P [cytosol] + H+ [cytosol] + Octanoyl-CoA (n-C8:0CoA) [cytosol] + Diphosphate [cytosol]
   Genes: PP_2213 or PP_4549 or PP_4550

20. Fatty-acid-CoA thioesterase (octanoate)
   H2O + Octanoyl-CoA (n-C8:0CoA) -> CoA + H+ + Octanoate (n-C8:0)  (cytosol)
   Genes: PP_4762

21. Glucosamine-1-phosphate N-acetyltransferase, EC 2.3.1.157, 2.3.1.4
   Acetyl-CoA + D-Glucosamine 1-phosphate -> N-Acetyl-D-glucosamine 1-phosphate + CoA + H+  (cytosol)
   Genes: PP_5411

22. UDP-N-acetylglucosamine diphosphorylase, EC 2.7.7.23
   N-Acetyl-D-glucosamine 1-phosphate + H+ + UTP C9H11N2O15P3 -> Diphosphate + UDP-N-acetyl-D-glucosamine  (cytosol)
   Genes: PP_5411

23. UDP-N-acetylglucosamine 2-epimerase, EC 5.1.3.14
   UDP-N-acetyl-D-glucosamine <-> UDP-N-acetyl-D-mannosamine  (cytosol)
   Genes: PP_1811

24. UDP-N-acetylglucosamine 1-carboxyvinyltransferase, EC 2.5.1.7
   Phosphoenolpyruvate + UDP-N-acetyl-D-glucosamine -> Phosphate + UDP-N-acetyl-3-O-(1-carboxyvinyl)-D-glucosamine  (cytosol)
   Genes: PP_0964

25. UDP-N-acetylenolpyruvoylglucosamine reductase, EC 1.3.1.98
   H+ + NADPH + UDP-N-acetyl-3-O-(1-carboxyvinyl)-D-glucosamine -> NADP+ + UDP-N-acetylmuramate  (cytosol)
   Genes: PP_1904 or PP_3745

26. UDP-N-acetylmuramoyl-L-alanine synthetase, EC 6.3.2.8
   L-Alanine + ATP C10H12N5O13P3 + UDP-N-acetylmuramate -> ADP C10H12N5O10P2 + H+ + Phosphate + UDP-N-acetylmuramoyl-L-alanine  (cytosol)
   Genes: PP_0547 or PP_1338

27. UDP-N-acetylmuramoyl-L-alanyl-D-glutamate synthetase, EC 6.3.2.9
   ATP C10H12N5O13P3 + D-Glutamate + UDP-N-acetylmuramoyl-L-alanine -> ADP C10H12N5O10P2 + H+ + Phosphate + UDP-N-acetylmuramoyl-L-alanyl-D-glutamate  (cytosol)
   Genes: PP_1335

28. UDP-N-acetylmuramoyl-L-alanyl-D-glutamyl-meso-2,6-diaminopimelate synthetase, EC 6.3.2.13
   Meso-2,6-Diaminoheptanedioate + ATP C10H12N5O13P3 + UDP-N-acetylmuramoyl-L-alanyl-D-glutamate -> ADP C10H12N5O10P2 + H+ + Phosphate + UDP-N-acetylmuramoyl-L-alanyl-D-gamma-glutamyl-meso-2,6-diaminopimelate  (cytosol)
   Genes: PP_1332

29. UDP-N-acetylmuramoyl-L-alanyl-D-glutamyl-meso-2,6-diaminopimeloyl-D-alanyl-D-alanine synthetase, EC 6.3.2.10
   D-Alanyl-D-alanine + ATP C10H12N5O13P3 + UDP-N-acetylmuramoyl-L-alanyl-D-gamma-glutamyl-meso-2,6-diaminopimelate -> ADP C10H12N5O10P2 + H+ + Phosphate + UDP-N-acetylmuramoyl-L-alanyl-D-glutamyl-meso-2,6-diaminopimeloyl-D-alanyl-D-alanine  (cytosol)
   Genes: PP_1333

30. Phospho-N-acetylmuramoyl-pentapeptide-transferase (meso-2,6-diaminopimelate), EC 2.7.8.13
   Undecaprenyl phosphate + UDP-N-acetylmuramoyl-L-alanyl-D-glutamyl-meso-2,6-diaminopimeloyl-D-alanyl-D-alanine -> Undecaprenyl-diphospho-N-acetylmuramoyl-L-alanyl-D-glutamyl-meso-2,6-diaminopimeloyl-D-alanyl-D-alanine + UMP C9H11N2O9P  (cytosol)
   Genes: PP_1334

31. UDP-N-acetylglucosamine-N-acetylmuramyl-(pentapeptide)pyrophosphoryl-undecaprenol N-acetylglucosamine transferase, EC 2.4.1.227
   UDP-N-acetyl-D-glucosamine + Undecaprenyl-diphospho-N-acetylmuramoyl-L-alanyl-D-glutamyl-meso-2,6-diaminopimeloyl-D-alanyl-D-alanine -> H+ + Undecaprenyl-diphospho-N-acetylmuramoyl-(N-acetylglucosamine)-L-ala-D-glu-meso-2,6-diaminopimeloyl-D-ala-D-ala + UDP C9H11N2O12P2  (cytosol)
   Genes: PP_1337

32. UDP-N-acetylglucosamine:undecaprenylphosphate N-acetylglucosamine -1-phosphate transferase
   UDP-N-acetyl-D-glucosamine + Undecaprenyl phosphate -> UMP C9H11N2O9P + Undecaprenyl diphospho N-acetyl-glucosamine  (cytosol)
   Genes: PP_1804

33. Glucose-1-phosphate thymidylyltransferase, EC 2.7.7.24
   DTTP C10H13N2O14P3 + D-Glucose 1-phosphate + H+ -> DTDPglucose + Diphosphate  (cytosol)
   Genes: PP_1783

34. UTP-glucose-1-phosphate uridylyltransferase (irreversible), EC 2.7.7.64, 2.7.7.9
   D-Glucose 1-phosphate + H+ + UTP C9H11N2O15P3 -> Diphosphate + UDPglucose  (cytosol)
   Genes: PP_3821

35. Glutamine-fructose-6-phosphate transaminase, EC 2.6.1.16
   D-Fructose 6-phosphate + L-Glutamine -> D-Glucosamine 6-phosphate + L-Glutamate  (cytosol)
   Genes: PP_5409

36. Phosphoglucosamine mutase, EC 5.4.2.10
   D-Glucosamine 1-phosphate <-> D-Glucosamine 6-phosphate  (cytosol)
   Genes: PP_4716 or PP_5288

37. Glutamate racemase, EC 5.1.1.3
   D-Glutamate <-> L-Glutamate  (cytosol)
   Genes: PP_0736

38. Mannose-1-phosphate guanylyltransferase (GDP), EC 2.7.7.22
   GDP C10H12N5O11P2 + H+ + D-Mannose 1-phosphate -> GDP-D-mannose + Phosphate  (cytosol)
   Genes: PP_1277 or PP_1776

39. Myo-inositol 1-phosphatase, EC 3.1.3.25
   H2O + 1D-myo-Inositol 1-phosphate -> Myo-Inositol + Phosphate  (cytosol)
   Genes: PP_0838

40. DTDP-4-dehydrorhamnose 3,5-epimerase, EC 5.1.3.13
   DTDP-4-dehydro-6-deoxy-D-glucose -> DTDP-4-dehydro-6-deoxy-L-mannose  (cytosol)
   Genes: PP_0265 or PP_1782

41. DTDP-4-dehydrorhamnose reductase, EC 1.1.1.133
   DTDP-4-dehydro-6-deoxy-L-mannose + H+ + NADPH -> DTDP-L-rhamnose + NADP+  (cytosol)
   Genes: PP_0500 or PP_1784

42. Undecaprenyl-diphosphatase
   H2O + Undecaprenyl diphosphate -> H+ + Phosphate + Undecaprenyl phosphate  (cytosol)
   Genes: PP_2862

43. Undecaprenyl-diphosphatase (periplasm)
   H2O + Undecaprenyl diphosphate -> H+ + Phosphate + Undecaprenyl phosphate  (periplasm)
   Genes: PP_2862

44. D-alanine-D-alanine ligase (reversible), EC 6.3.2.4
   2 D-Alanine + ATP C10H12N5O13P3 <-> ADP C10H12N5O10P2 + D-Alanyl-D-alanine + H+ + Phosphate  (cytosol)
   Genes: PP_1339 or PP_4346

45. 3-oxoacyl-[acyl-carrier-protein] reductase (n-C4:0), EC 1.1.1.100
   Acetoacetyl-ACP + H+ + NADPH <-> (3R)-3-Hydroxyacyl-[acyl-carrier protein] + NADP+  (cytosol)
   Genes: PP_1914

46. 3-hydroxyacyl-[acyl-carrier-protein] dehydratase (n-C4:0), EC 4.2.1.58
   (3R)-3-Hydroxyacyl-[acyl-carrier protein] -> But-2-enoyl-[acyl-carrier protein] + H2O  (cytosol)
   Genes: PP_1602 or PP_4174

47. Enoyl-[acyl-carrier-protein] reductase (NADPH) (n-C4:0), EC 2.3.1.86
   But-2-enoyl-[acyl-carrier protein] + H+ + NADPH -> Butyryl-ACP (n-C4:0ACP) + NADP+  (cytosol)

48. 3-oxoacyl-[acyl-carrier-protein] synthase (n-C6:0), EC 2.3.1.86
   Butyryl-ACP (n-C4:0ACP) + H+ + Malonyl-[acyl-carrier protein] -> 3-Oxohexanoyl-[acyl-carrier protein] + Acyl carrier protein + CO2  (cytosol)
   Genes: PP_1916 or PP_3303 or PP_4175

49. 3-oxoacyl-[acyl-carrier-protein] reductase (n-C6:0), EC 1.1.1.100, 2.3.1.-, 2.3.1.85
   3-Oxohexanoyl-[acyl-carrier protein] + H+ + NADPH <-> (R)-3-Hydroxyhexanoyl-[acyl-carrier protein] + NADP+  (cytosol)
   Genes: PP_1914

50. 3-hydroxyacyl-[acyl-carrier-protein] dehydratase (n-C6:0), EC 2.3.1.-, 2.3.1.85, 2.3.1.86
   (R)-3-Hydroxyhexanoyl-[acyl-carrier protein] -> H2O + Trans-Hex-2-enoyl-[acyl-carrier protein]  (cytosol)
   Genes: PP_1602 or PP_4174

51. Enoyl-[acyl-carrier-protein] reductase (NADPH) (n-C6:0), EC 2.3.1.86
   H+ + NADPH + Trans-Hex-2-enoyl-[acyl-carrier protein] -> Hexanoyl-ACP (n-C6:0ACP) + NADP+  (cytosol)

52. 3-oxoacyl-[acyl-carrier-protein] synthase (n-C8:0), EC 2.3.1.86
   H+ + Hexanoyl-ACP (n-C6:0ACP) + Malonyl-[acyl-carrier protein] -> 3-Oxooctanoyl-[acyl-carrier protein] + Acyl carrier protein + CO2  (cytosol)
   Genes: PP_1916 or PP_3303 or PP_4175

53. 3-oxoacyl-[acyl-carrier-protein] reductase (n-C8:0), EC 1.1.1.100, 2.3.1.-, 2.3.1.85
   3-Oxooctanoyl-[acyl-carrier protein] + H+ + NADPH <-> (R)-3-Hydroxyoctanoyl-[acyl-carrier protein] + NADP+  (cytosol)
   Genes: PP_1914

54. 3-hydroxyacyl-[acyl-carrier-protein] dehydratase (n-C8:0), EC 2.3.1.-, 2.3.1.85, 2.3.1.86
   (R)-3-Hydroxyoctanoyl-[acyl-carrier protein] -> H2O + Trans-Oct-2-enoyl-[acyl-carrier protein]  (cytosol)
   Genes: PP_1602 or PP_4174

55. Enoyl-[acyl-carrier-protein] reductase (NADPH) (n-C8:0), EC 2.3.1.86
   H+ + NADPH + Trans-Oct-2-enoyl-[acyl-carrier protein] -> Octanoyl-ACP (n-C8:0ACP) + NADP+  (cytosol)

56. Fatty-acyl-ACP hydrolase, EC 3.1.2.21
   H2O + Octanoyl-ACP (n-C8:0ACP) -> Acyl carrier protein + H+ + Octanoate (n-C8:0)  (cytosol)
   Genes: PP_0922

57. 3-oxoacyl-[acyl-carrier-protein] synthase (n-C10:0), EC 2.3.1.86
   H+ + Malonyl-[acyl-carrier protein] + Octanoyl-ACP (n-C8:0ACP) -> 3-Oxodecanoyl-[acyl-carrier protein] + Acyl carrier protein + CO2  (cytosol)
   Genes: PP_1916 or PP_3303 or PP_4175

58. 3-oxoacyl-[acyl-carrier-protein] reductase (n-C10:0), EC 1.1.1.100, 2.3.1.-, 2.3.1.85
   3-Oxodecanoyl-[acyl-carrier protein] + H+ + NADPH <-> (R)-3-Hydroxydecanoyl-[acyl-carrier protein] + NADP+  (cytosol)
   Genes: PP_1914

59. 3-hydroxyacyl-[acyl-carrier-protein] dehydratase (n-C10:0), EC 2.3.1.-, 2.3.1.85, 2.3.1.86
   (R)-3-Hydroxydecanoyl-[acyl-carrier protein] -> H2O + Trans-Dec-2-enoyl-[acyl-carrier protein]  (cytosol)
   Genes: PP_1602 or PP_4174

60. Trans-2-decenoyl-ACP isomerase
   Trans-Dec-2-enoyl-[acyl-carrier protein] <-> Cis-dec-3-enoyl-[acyl-carrier protein] (n-C10:1)  (cytosol)
   Genes: PP_4174

61. 3-oxoacyl-[acyl-carrier-protein] synthase (n-C12:1), EC 2.3.1.41
   Cis-dec-3-enoyl-[acyl-carrier protein] (n-C10:1) + H+ + Malonyl-[acyl-carrier protein] -> 3-oxo-cis-dodec-5-enoyl-[acyl-carrier protein] + Acyl carrier protein + CO2  (cytosol)
   Genes: PP_4175

62. 3-oxoacyl-[acyl-carrier-protein] reductase (n-C12:1), EC 1.1.1.100
   3-oxo-cis-dodec-5-enoyl-[acyl-carrier protein] + H+ + NADPH -> (R)-3-hydroxy-cis-dodec-5-enoyl-[acyl-carrier protein] + NADP+  (cytosol)
   Genes: PP_1914

63. 3-hydroxyacyl-[acyl-carrier-protein] dehydratase (n-C12:1), EC 4.2.1.61
   (R)-3-hydroxy-cis-dodec-5-enoyl-[acyl-carrier protein] -> H2O + Trans-3-cis-5-dodecenoyl-[acyl-carrier protein]  (cytosol)
   Genes: PP_1602 or PP_4174

64. Enoyl-[acyl-carrier-protein] reductase (NADH) (n-C12:1), EC 1.3.1.9
   H+ + NADH + Trans-3-cis-5-dodecenoyl-[acyl-carrier protein] -> Cis-dodec-5-enoyl-[acyl-carrier protein] (n-C12:1) + NAD+  (cytosol)
   Genes: PP_4635

65. 3-oxoacyl-[acyl-carrier-protein] synthase (n-C14:1), EC 2.3.1.41
   Cis-dodec-5-enoyl-[acyl-carrier protein] (n-C12:1) + H+ + Malonyl-[acyl-carrier protein] -> 3-oxo-cis-myristol-7-eoyl-[acyl-carrier protein] + Acyl carrier protein + CO2  (cytosol)
   Genes: PP_4175

66. 3-oxoacyl-[acyl-carrier-protein] reductase (n-C14:1), EC 1.1.1.100
   3-oxo-cis-myristol-7-eoyl-[acyl-carrier protein] + H+ + NADPH -> (R)-3-hydroxy-cis-myristol-7-eoyl-[acyl-carrier protein] + NADP+  (cytosol)
   Genes: PP_1914

67. 3-hydroxyacyl-[acyl-carrier-protein] dehydratase (n-C14:1), EC 4.2.1.61
   (R)-3-hydroxy-cis-myristol-7-eoyl-[acyl-carrier protein] -> H2O + Trans-3-cis-7-myristoleoyl-[acyl-carrier protein]  (cytosol)
   Genes: PP_1602 or PP_4174

68. Enoyl-[acyl-carrier-protein] reductase (NADPH) (n-C14:1), EC 1.3.1.10
   H+ + NADPH + Trans-3-cis-7-myristoleoyl-[acyl-carrier protein] -> NADP+ + Cis-tetradec-7-enoyl-[acyl-carrier protein] (n-C14:1)  (cytosol)

69. Fatty-acyl-ACP hydrolase, EC 3.1.2.14
   H2O + Cis-tetradec-7-enoyl-[acyl-carrier protein] (n-C14:1) -> Acyl carrier protein + H+ + Tetradecenoate (n-C14:1)  (cytosol)
   Genes: PP_0922

70. 3-oxoacyl-[acyl-carrier-protein] synthase (n-C16:1), EC 2.3.1.41
   H+ + Malonyl-[acyl-carrier protein] + Cis-tetradec-7-enoyl-[acyl-carrier protein] (n-C14:1) -> 3-oxo-cis-palm-9-eoyl-[acyl-carrier protein] + Acyl carrier protein + CO2  (cytosol)
   Genes: PP_4175

71. 3-oxoacyl-[acyl-carrier-protein] reductase (n-C16:1), EC 1.1.1.100
   3-oxo-cis-palm-9-eoyl-[acyl-carrier protein] + H+ + NADPH -> (R)-3-hydroxy-cis-palm-9-eoyl-[acyl-carrier protein] + NADP+  (cytosol)
   Genes: PP_1914

72. 3-hydroxyacyl-[acyl-carrier-protein] dehydratase (n-C16:1), EC 4.2.1.61
   (R)-3-hydroxy-cis-palm-9-eoyl-[acyl-carrier protein] -> H2O + Trans-3-cis-9-palmitoleoyl-[acyl-carrier protein]  (cytosol)
   Genes: PP_1602 or PP_4174

73. Enoyl-[acyl-carrier-protein] reductase (NADPH) (n-C16:1), EC 1.3.1.10
   H+ + NADPH + Trans-3-cis-9-palmitoleoyl-[acyl-carrier protein] -> Cis-hexadec-9-enoyl-[acyl-carrier protein] (n-C16:1) + NADP+  (cytosol)

74. Fatty-acyl-ACP hydrolase, EC 3.1.2.14
   H2O + Cis-hexadec-9-enoyl-[acyl-carrier protein] (n-C16:1) -> Acyl carrier protein + H+ + Hexadecenoate (n-C16:1)  (cytosol)
   Genes: PP_0922

75. 3-oxoacyl-[acyl-carrier-protein] synthase (n-C18:1), EC 2.3.1.179
   H+ + Cis-hexadec-9-enoyl-[acyl-carrier protein] (n-C16:1) + Malonyl-[acyl-carrier protein] -> 3-oxo-cis-vacc-11-enoyl-[acyl-carrier protein] + Acyl carrier protein + CO2  (cytosol)
   Genes: PP_4175

76. 3-oxoacyl-[acyl-carrier-protein] reductase (n-C18:1), EC 1.1.1.100
   3-oxo-cis-vacc-11-enoyl-[acyl-carrier protein] + H+ + NADPH -> (R)-3-hydroxy-cis-vacc-11-enoyl-[acyl-carrier protein] + NADP+  (cytosol)
   Genes: PP_1914

77. 3-hydroxyacyl-[acyl-carrier-protein] dehydratase (n-C18:1), EC 4.2.1.61
   (R)-3-hydroxy-cis-vacc-11-enoyl-[acyl-carrier protein] -> H2O + Trans-3-cis-11-vacceoyl-[acyl-carrier protein]  (cytosol)
   Genes: PP_1602 or PP_4174

78. Enoyl-[acyl-carrier-protein] reductase (NADPH) (n-C18:1), EC 1.3.1.10
   H+ + NADPH + Trans-3-cis-11-vacceoyl-[acyl-carrier protein] -> NADP+ + Cis-octadec-11-enoyl-[acyl-carrier protein] (n-C18:1)  (cytosol)

79. Enoyl-[acyl-carrier-protein] reductase (NADPH) (n-C12:1), EC 1.3.1.10
   H+ + NADPH + Trans-3-cis-5-dodecenoyl-[acyl-carrier protein] -> Cis-dodec-5-enoyl-[acyl-carrier protein] (n-C12:1) + NADP+  (cytosol)

80. Enoyl-[acyl-carrier-protein] reductase (NADPH) (n-C10:0), EC 2.3.1.86
   H+ + NADPH + Trans-Dec-2-enoyl-[acyl-carrier protein] -> Decanoyl-ACP (n-C10:0ACP) + NADP+  (cytosol)

81. Fatty-acyl-ACP hydrolase, EC 3.1.2.21
   Decanoyl-ACP (n-C10:0ACP) + H2O -> Acyl carrier protein + Decanoate (n-C10:0) + H+  (cytosol)
   Genes: PP_0922

82. 3-oxoacyl-[acyl-carrier-protein] synthase (n-C12:0), EC 2.3.1.86
   Decanoyl-ACP (n-C10:0ACP) + H+ + Malonyl-[acyl-carrier protein] -> 3-Oxododecanoyl-[acyl-carrier protein] + Acyl carrier protein + CO2  (cytosol)
   Genes: PP_1916 or PP_3303 or PP_4175

83. 3-oxoacyl-[acyl-carrier-protein] reductase (n-C12:0), EC 1.1.1.100, 2.3.1.-, 2.3.1.85
   3-Oxododecanoyl-[acyl-carrier protein] + H+ + NADPH <-> (R)-3-Hydroxydodecanoyl-[acyl-carrier protein] + NADP+  (cytosol)
   Genes: PP_1914

84. 3-hydroxyacyl-[acyl-carrier-protein] dehydratase (n-C12:0), EC 2.3.1.-, 2.3.1.85, 2.3.1.86
   (R)-3-Hydroxydodecanoyl-[acyl-carrier protein] -> H2O + Trans-Dodec-2-enoyl-[acyl-carrier protein]  (cytosol)
   Genes: PP_1602 or PP_4174

85. Enoyl-[acyl-carrier-protein] reductase (NADPH) (n-C12:0), EC 2.3.1.86
   H+ + NADPH + Trans-Dodec-2-enoyl-[acyl-carrier protein] -> Dodecanoyl-ACP (n-C12:0ACP) + NADP+  (cytosol)

86. Fatty-acyl-ACP hydrolase, EC 3.1.2.21
   Dodecanoyl-ACP (n-C12:0ACP) + H2O -> Acyl carrier protein + Dodecanoate (n-C12:0) + H+  (cytosol)
   Genes: PP_0922

87. 3-oxoacyl-[acyl-carrier-protein] synthase (n-C14:0), EC 2.3.1.86
   Dodecanoyl-ACP (n-C12:0ACP) + H+ + Malonyl-[acyl-carrier protein] -> 3-Oxotetradecanoyl-[acyl-carrier protein] + Acyl carrier protein + CO2  (cytosol)
   Genes: PP_1916 or PP_3303 or PP_4175

88. 3-oxoacyl-[acyl-carrier-protein] reductase (n-C14:0), EC 1.1.1.100, 2.3.1.-, 2.3.1.85
   3-Oxotetradecanoyl-[acyl-carrier protein] + H+ + NADPH <-> (R)-3-Hydroxytetradecanoyl-[acyl-carrier protein] + NADP+  (cytosol)
   Genes: PP_1914

89. 3-hydroxyacyl-[acyl-carrier-protein] dehydratase (n-C14:0), EC 2.3.1.-, 2.3.1.85, 2.3.1.86
   (R)-3-Hydroxytetradecanoyl-[acyl-carrier protein] -> H2O + Trans-Tetradec-2-enoyl-[acyl-carrier protein]  (cytosol)
   Genes: PP_1602 or PP_4174

90. Enoyl-[acyl-carrier-protein] reductase (NADPH) (n-C14:0), EC 2.3.1.86
   H+ + NADPH + Trans-Tetradec-2-enoyl-[acyl-carrier protein] -> Myristoyl-ACP (n-C14:0ACP) + NADP+  (cytosol)

91. Fatty-acyl-ACP hydrolase, EC 3.1.2.14
   H2O + Myristoyl-ACP (n-C14:0ACP) -> Acyl carrier protein + H+ + Tetradecanoate (n-C14:0)  (cytosol)
   Genes: PP_0922

92. 3-oxoacyl-[acyl-carrier-protein] synthase (n-C16:0), EC 2.3.1.86
   H+ + Malonyl-[acyl-carrier protein] + Myristoyl-ACP (n-C14:0ACP) -> 3-Oxohexadecanoyl-[acyl-carrier protein] + Acyl carrier protein + CO2  (cytosol)
   Genes: PP_1916 or PP_3303 or PP_4175

93. 3-oxoacyl-[acyl-carrier-protein] reductase (n-C16:0), EC 1.1.1.100, 2.3.1.-, 2.3.1.85
   3-Oxohexadecanoyl-[acyl-carrier protein] + H+ + NADPH <-> R-3-hydroxypalmitoyl-[acyl-carrier protein] + NADP+  (cytosol)
   Genes: PP_1914

94. 3-hydroxyacyl-[acyl-carrier-protein] dehydratase (n-C16:0), EC 2.3.1.-, 2.3.1.85, 2.3.1.86
   R-3-hydroxypalmitoyl-[acyl-carrier protein] -> H2O + Trans-Hexadec-2-enoyl-[acyl-carrier protein]  (cytosol)
   Genes: PP_1602 or PP_4174

95. Enoyl-[acyl-carrier-protein] reductase (NADPH) (n-C16:0), EC 1.3.1.10
   H+ + NADPH + Trans-Hexadec-2-enoyl-[acyl-carrier protein] -> NADP+ + Palmitoyl-ACP (n-C16:0ACP)  (cytosol)

96. Fatty-acyl-ACP hydrolase, EC 3.1.2.14
   H2O + Palmitoyl-ACP (n-C16:0ACP) -> Acyl carrier protein + H+ + Hexadecanoate (n-C16:0)  (cytosol)
   Genes: PP_0922

97. 3-oxoacyl-[acyl-carrier-protein] synthase (n-C18:0), EC 2.3.1.41
   H+ + Malonyl-[acyl-carrier protein] + Palmitoyl-ACP (n-C16:0ACP) -> 3-Oxooctadecanoyl-[acyl-carrier protein] + Acyl carrier protein + CO2  (cytosol)
   Genes: PP_4175

98. 3-oxoacyl-[acyl-carrier-protein] reductase (n-C18:0), EC 1.1.1.100
   3-Oxooctadecanoyl-[acyl-carrier protein] + H+ + NADPH <-> (R)-3-Hydroxyoctadecanoyl-[acyl-carrier protein] + NADP+  (cytosol)
   Genes: PP_1914

99. 3-hydroxyacyl-[acyl-carrier-protein] dehydratase (n-C18:0), EC 2.3.1.-, 4.2.1.-, 4.2.1.61
   (R)-3-Hydroxyoctadecanoyl-[acyl-carrier protein] -> H2O + Trans-octadec-2-enoyl-[acyl-carrier protein]  (cytosol)
   Genes: PP_1602 or PP_4174

100. Enoyl-[acyl-carrier-protein] reductase (NADPH) (n-C18:0), EC 1.3.1.10
   H+ + NADPH + Trans-octadec-2-enoyl-[acyl-carrier protein] -> Octadecanoyl-ACP (n-C18:0ACP) + NADP+  (cytosol)

Subsystem: Cell Envelope Biosynthesis